# Riboflavin metabolism - Streptococcus iniae ISET0901
KEGG pathway siq00740
Organism: Streptococcus iniae ISET0901 (Prokaryotes > Bacteria > Bacilli > Streptococcus)
Derived from the reference map by orthology, which does not show that the pathway is active here.
Class: Metabolism > Metabolism of cofactors and vitamins

Reactions
  5-Amino-6-(5'-phospho-D-ribitylamino)uracil => 5-Amino-6-(1-D-ribitylamino)uracil. 5-Amino-6-(5'-phospho-D-ribitylamino)uracil + H2O <=> 5-Amino-6-(1-D-ribitylamino)uracil + Orthophosphate (R07280, EC 3.1.3.104). Catalysed by 5-amino-6-(5-phospho-D-ribitylamino)uracil phosphatase: DQ08_08130.
  Riboflavin => FMN. ATP + Riboflavin <=> ADP + FMN (R00549, EC 2.7.1.26). Catalysed by riboflavin kinase / FMN adenylyltransferase: DQ08_04410.
  FMN => FAD. ATP + FMN <=> Diphosphate + FAD (R00161, EC 2.7.7.2). Catalysed by riboflavin kinase / FMN adenylyltransferase: DQ08_04410.
  Dimethylallyl diphosphate => Dimethylallyl phosphate. Dimethylallyl diphosphate + H2O <=> Dimethylallyl phosphate + Orthophosphate (R12896, EC 3.6.1.-). Catalysed by ADP-ribose diphosphatase: DQ08_06995.
